One subsystem of AGORA2 Escherichia coli KTE153, a genome-scale metabolic model of Escherichia coli KTE153, version 2.01: 8 reactions and 18 genes.

- Acetyl-CoA + L-glutamate => N-acetyl-L-glutamate(2-) + CoA + H+ in the cytosol. N-acetylglutamate synthase (EC 2.3.1.1), encoded by 1169393.3.2959_1.peg. MetaNetX MNXR30582.
- N(2)-acetyl-L-ornithine + H2O <=> Acetate + Ornithine in the cytosol. Acetylornithine deacetylase, reversible (EC 3.5.1.14, 3.5.1.16), encoded by 1169393.3.1835_10.peg or 1169393.3.2768_14.peg or 1169393.3.3531_8.peg. MetaNetX MNXR30607.
- L-arginine + Glycine <=> guanidinoacetic acid + Ornithine in the cytosol. Glycine Amidinotransferase, Cytosolic (EC 2.1.4.1), encoded by WKA_RS02905 or WKA_RS22315 or WKA_RS18555 or WKA_RS10515. MetaNetX MNXR100312.
- Carbamoyl phosphate + Ornithine <=> L-citrulline + H+ + phosphate in the cytosol. ornithine carbamoyltransferase (EC 2.1.3.3), encoded by 1169393.3.4576_21.peg or 1169393.3.4581_21.peg. MetaNetX MNXR51003.
- H+ + Ornithine => CO2 + Putrescine in the cytosol. Ornithine Decarboxylase (EC 4.1.1.17), encoded by (WKA_RS19135 or WP_001524296.1 or WKA_RS08275 or WP_000839794.1) or (WP_001120722.1 or WKA_RS08815). Rhea 22967; KEGG R00670; MetaNetX MNXR102209.
- S-Adenosylmethioninamine + Putrescine => 5-Methylthioadenosine + H+ + Spermidine in the cytosol. Spermidine Synthase (EC 2.5.1.16), encoded by WKA_RS21735. KEGG R01920; MetaNetX MNXR95860.
- 2-acetamido-5-oxopentanoate + NADP+ + phosphate <=> N-acetyl-L-gamma-glutamyl phosphate(3-) + H+ + NADPH in the cytosol. N-acetyl-g-glutamyl-phosphate reductase (EC 1.2.1.38), encoded by 1169393.3.4239_5.peg. MetaNetX MNXR571.
- L-Glutamate 5-semialdehyde => 1-Pyrroline-5-carboxylate + H2O + H+ in the cytosol. L-Glutamate 5-Semialdehyde Dehydratase (Spontaneous), no gene assigned. Rhea 28237; KEGG R03314; MetaNetX MNXR99897.

Genes: 1169393.3.2959_1.peg, 1169393.3.1835_10.peg, 1169393.3.2768_14.peg, 1169393.3.3531_8.peg, 1169393.3.4239_5.peg, WKA_RS02905, WKA_RS22315, WKA_RS18555, WKA_RS10515, 1169393.3.4576_21.peg, 1169393.3.4581_21.peg, WKA_RS19135, WP_001524296.1, WKA_RS08275, WP_000839794.1, WP_001120722.1, WKA_RS08815, WKA_RS21735

Subsystem: Urea cycle